Metabolic pathways - Rhizorhabdus wittichii DC-6 (part 3 of 9)
KEGG pathway sphd01100
Organism: Rhizorhabdus wittichii DC-6 (Prokaryotes > Bacteria > Alphaproteobacteria > Rhizorhabdus)
Projected from a reference pathway through KEGG orthologs, so not all of it need apply to this organism.

Pentose phosphate pathway, non-oxidative phase, fructose-6P => ribose-5P (module M00007, complete in this genome)
3. Sedoheptulose 7-phosphate + D-Glyceraldehyde 3-phosphate <=> D-Ribose 5-phosphate + D-Xylulose 5-phosphate (R01641, EC 2.2.1.1). Catalysed by transketolase: HY78_12500.
4. D-Xylulose 5-phosphate <=> D-Ribulose 5-phosphate. D-Ribulose 5-phosphate <=> D-Xylulose 5-phosphate (R01529, EC 5.1.3.1). Catalysed by ribulose-phosphate 3-epimerase: HY78_15885.
5. D-Ribulose 5-phosphate <=> D-Ribose 5-phosphate. D-Ribose 5-phosphate <=> D-Ribulose 5-phosphate (R01056, EC 5.3.1.6). Catalysed by ribose 5-phosphate isomerase B: HY78_20925.

Coenzyme A biosynthesis, pantothenate => CoA (module M00120, complete in this genome)
1. Pantothenate <=> D-4'-Phosphopantothenate. ATP + Pantothenate <=> ADP + D-4'-Phosphopantothenate (R03018, EC 2.7.1.33). Catalysed by type III pantothenate kinase: HY78_10490.
2. D-4'-Phosphopantothenate <=> (R)-4'-Phosphopantothenoyl-L-cysteine. CTP + D-4'-Phosphopantothenate + L-Cysteine <=> CMP + Diphosphate + (R)-4'-Phosphopantothenoyl-L-cysteine (R04231, EC 6.3.2.5). Catalysed by phosphopantothenoylcysteine decarboxylase / phosphopantothenate---cysteine ligase: HY78_00040.
3. (R)-4'-Phosphopantothenoyl-L-cysteine <=> Pantetheine 4'-phosphate. (R)-4'-Phosphopantothenoyl-L-cysteine <=> Pantetheine 4'-phosphate + CO2 (R03269, EC 4.1.1.36). Catalysed by phosphopantothenoylcysteine decarboxylase / phosphopantothenate---cysteine ligase: HY78_00040.
4. Pantetheine 4'-phosphate <=> Dephospho-CoA. ATP + Pantetheine 4'-phosphate <=> Diphosphate + Dephospho-CoA (R03035, EC 2.7.7.3). Catalysed by pantetheine-phosphate adenylyltransferase: HY78_27825.
5. Dephospho-CoA <=> CoA. ATP + Dephospho-CoA <=> ADP + CoA (R00130, EC 2.7.1.24). Catalysed by dephospho-CoA kinase: HY78_11350.

Biotin biosynthesis, pimeloyl-ACP/CoA => biotin (module M00123, complete in this genome)
1. Pimeloyl-[acyl-carrier protein] <=> 8-Amino-7-oxononanoate. Pimeloyl-[acyl-carrier protein] + L-Alanine <=> 8-Amino-7-oxononanoate + Acyl-carrier protein + CO2 (R10124, EC 2.3.1.47). Catalysed by 8-amino-7-oxononanoate synthase: HY78_04725, HY78_20290.
2. New starting compound: Pimeloyl-CoA <=> 8-Amino-7-oxononanoate. Pimeloyl-CoA + L-Alanine <=> 8-Amino-7-oxononanoate + CoA + CO2 (R03210, EC 2.3.1.47). Catalysed by 8-amino-7-oxononanoate synthase: HY78_04725, HY78_20290.
3. 8-Amino-7-oxononanoate <=> 7,8-Diaminononanoate. S-Adenosyl-L-methionine + 8-Amino-7-oxononanoate <=> S-Adenosyl-4-methylthio-2-oxobutanoate + 7,8-Diaminononanoate (R03231, EC 2.6.1.62). Catalysed by adenosylmethionine---8-amino-7-oxononanoate aminotransferase: HY78_20280.
4. 7,8-Diaminononanoate <=> Dethiobiotin. ATP + 7,8-Diaminononanoate + CO2 <=> ADP + Orthophosphate + Dethiobiotin (R03182, EC 6.3.3.3). Catalysed by dethiobiotin synthetase: HY78_20285.
5. Dethiobiotin <=> Biotin. Dethiobiotin + Sulfur donor + 2 S-Adenosyl-L-methionine + 2 e- + 2 H+ <=> Biotin + 2 L-Methionine + 2 5'-Deoxyadenosine (R01078, EC 2.8.1.6). Catalysed by biotin synthase: HY78_11040, HY78_18145.

Adenine ribonucleotide biosynthesis, IMP => ADP,ATP (module M00049, complete in this genome)
1. IMP <=> N6-(1,2-Dicarboxyethyl)-AMP. GTP + IMP + L-Aspartate <=> GDP + Orthophosphate + N6-(1,2-Dicarboxyethyl)-AMP (R01135, EC 6.3.4.4). Catalysed by adenylosuccinate synthase: HY78_01725.
2. N6-(1,2-Dicarboxyethyl)-AMP <=> AMP. N6-(1,2-Dicarboxyethyl)-AMP <=> Fumarate + AMP (R01083, EC 4.3.2.2). Catalysed by adenylosuccinate lyase: HY78_02945.
3. AMP <=> ADP. ATP + AMP <=> 2 ADP (R00127, EC 2.7.4.3). Catalysed by adenylate kinase: HY78_08000, HY78_19910.
4. ADP <=> ATP. ATP + NDP <=> ADP + Nucleoside triphosphate (R00331, EC 2.7.4.6). Catalysed by nucleoside-diphosphate kinase: HY78_27790.

Entner-Doudoroff pathway, glucose-6P => glyceraldehyde-3P + pyruvate (module M00008, complete in this genome)
1. beta-D-Glucose 6-phosphate <=> D-Glucono-1,5-lactone 6-phosphate. beta-D-Glucose 6-phosphate + NADP+ <=> D-Glucono-1,5-lactone 6-phosphate + NADPH + H+ (R02736, EC 1.1.1.363, 1.1.1.49). Catalysed by glucose-6-phosphate 1-dehydrogenase: HY78_11055, HY78_17470.
2. D-Glucono-1,5-lactone 6-phosphate <=> 6-Phospho-D-gluconate. D-Glucono-1,5-lactone 6-phosphate + H2O <=> 6-Phospho-D-gluconate (R02035, EC 3.1.1.31). Catalysed by 6-phosphogluconolactonase: HY78_11050.
3. 6-Phospho-D-gluconate <=> 2-Dehydro-3-deoxy-6-phospho-D-gluconate. 6-Phospho-D-gluconate <=> 2-Dehydro-3-deoxy-6-phospho-D-gluconate + H2O (R02036, EC 4.2.1.12). Catalysed by phosphogluconate dehydratase: HY78_17465.
4. 2-Dehydro-3-deoxy-6-phospho-D-gluconate <=> D-Glyceraldehyde 3-phosphate + Pyruvate. Reaction R05605 (HY78_16155, HY78_17455), as in step 5 of module M00061.

Assimilatory sulfate reduction, sulfate => H2S (module M00176, complete in this genome)
1. Sulfate <=> Adenylyl sulfate. ATP + Sulfate <=> Diphosphate + Adenylyl sulfate (R00529, EC 2.7.7.4). Catalysed by bifunctional enzyme CysN/CysC: HY78_08840; sulfate adenylyltransferase subunit 2: HY78_08845.
2. Adenylyl sulfate <=> 3'-Phosphoadenylyl sulfate. ATP + Adenylyl sulfate <=> ADP + 3'-Phosphoadenylyl sulfate (R00509, EC 2.7.1.25). Catalysed by bifunctional enzyme CysN/CysC: HY78_08840.
3. 3'-Phosphoadenylyl sulfate <=> Sulfite. Thioredoxin + 3'-Phosphoadenylyl sulfate <=> Thioredoxin disulfide + Sulfite + Adenosine 3',5'-bisphosphate (R02021, EC 1.8.4.8). Catalysed by phosphoadenosine phosphosulfate reductase: HY78_03895.
4. Sulfite <=> Hydrogen sulfide. Hydrogen sulfide + 3 NADP+ + 3 H2O <=> Sulfite + 3 NADPH + 3 H+ (R00858, EC 1.8.1.2). Catalysed by sulfite reductase (NADPH) flavoprotein alpha-component: HY78_02230; sulfite reductase (NADPH) hemoprotein beta-component: HY78_03885.

Glycine cleavage system (module M00621, complete in this genome)
1. Glycine + Lipoylprotein <=> [Protein]-S8-aminomethyldihydrolipoyllysine + CO2 (R03425, EC 1.4.4.2). Catalysed by glycine cleavage system P protein (glycine dehydrogenase) subunit 1: HY78_12035; glycine cleavage system P protein (glycine dehydrogenase) subunit 2: HY78_12030.
2. [Protein]-S8-aminomethyldihydrolipoyllysine + Tetrahydrofolate <=> Dihydrolipoylprotein + 5,10-Methylenetetrahydrofolate + Ammonia (R04125, EC 2.1.2.10). Catalysed by glycine cleavage system T protein (aminomethyltransferase): HY78_12045.
3. Dihydrolipoylprotein <=> Lipoylprotein. Dihydrolipoylprotein + NAD+ <=> Lipoylprotein + NADH + H+ (R03815, EC 1.8.1.4). Catalysed by dihydrolipoyl dehydrogenase: HY78_19745, HY78_20090, HY78_22800.
4. From the substrate of step 2: Glycine + Tetrahydrofolate <=> Ammonia + 5,10-Methylenetetrahydrofolate. Glycine + Tetrahydrofolate + NAD+ <=> 5,10-Methylenetetrahydrofolate + Ammonia + CO2 + NADH + H+ (R01221, EC 1.4.1.27). Catalysed by glycine cleavage system P protein (glycine dehydrogenase) subunit 1: HY78_12035; glycine cleavage system P protein (glycine dehydrogenase) subunit 2: HY78_12030; dihydrolipoyl dehydrogenase: HY78_19745, HY78_20090, HY78_22800; glycine cleavage system T protein (aminomethyltransferase): HY78_12045; glycine cleavage system H protein: HY78_12040.

Catechol ortho-cleavage, catechol => 3-oxoadipate (module M00568, complete in this genome)
1. Catechol <=> cis,cis-Muconate. Catechol + Oxygen <=> cis,cis-Muconate (R00817, EC 1.13.11.1). Catalysed by catechol 1,2-dioxygenase: HY78_21630.
2. cis,cis-Muconate <=> (S)-5-Oxo-2,5-dihydrofuran-2-acetate (R06989, EC 5.5.1.1). Catalysed by muconate cycloisomerase: HY78_21640, HY78_29510.
3. (S)-5-Oxo-2,5-dihydrofuran-2-acetate <=> 2-Oxo-2,3-dihydrofuran-5-acetate (R06990, EC 5.3.3.4). Catalysed by muconolactone D-isomerase: HY78_21635.
4. 2-Oxo-2,3-dihydrofuran-5-acetate <=> 3-Oxoadipate. 2-Oxo-2,3-dihydrofuran-5-acetate + H2O <=> 3-Oxoadipate (R02991, EC 3.1.1.24). Catalysed by 3-oxoadipate enol-lactonase: HY78_07920, HY78_21625, HY78_29490.

Leucine biosynthesis, 2-oxoisovalerate => 2-oxoisocaproate (module M00432, complete in this genome)
1. 3-Methyl-2-oxobutanoic acid + Acetyl-CoA <=> alpha-Isopropylmalate. alpha-Isopropylmalate + CoA <=> Acetyl-CoA + 3-Methyl-2-oxobutanoic acid + H2O (R01213, EC 2.3.3.13). Catalysed by 2-isopropylmalate synthase: HY78_23860.
2. alpha-Isopropylmalate => (2R,3S)-3-Isopropylmalate. alpha-Isopropylmalate <=> 2-Isopropylmaleate + H2O (R03968, EC 4.2.1.33). Catalysed by 3-isopropylmalate/(R)-2-methylmalate dehydratase large subunit: HY78_01600, HY78_13935; 3-isopropylmalate/(R)-2-methylmalate dehydratase small subunit: HY78_01590, HY78_13940. Then: (2R,3S)-3-Isopropylmalate <=> 2-Isopropylmaleate + H2O (R04001, EC 4.2.1.33). Catalysed by 3-isopropylmalate/(R)-2-methylmalate dehydratase large subunit: HY78_01600, HY78_13935; 3-isopropylmalate/(R)-2-methylmalate dehydratase small subunit: HY78_01590, HY78_13940.
3. (2R,3S)-3-Isopropylmalate <=> 4-Methyl-2-oxopentanoate. (2R,3S)-3-Isopropylmalate + NAD+ <=> (2S)-2-Isopropyl-3-oxosuccinate + NADH + H+ (R04426, EC 1.1.1.85). Catalysed by 3-isopropylmalate dehydrogenase: HY78_02840. Then: 4-Methyl-2-oxopentanoate + CO2 <=> (2S)-2-Isopropyl-3-oxosuccinate (R01652). Non-enzymatic.

Fatty acid biosynthesis, initiation (module M00082, complete in this genome)
1. Acetyl-CoA <=> Malonyl-CoA. ATP + Acetyl-CoA + HCO3- <=> ADP + Orthophosphate + Malonyl-CoA (R00742, EC 6.4.1.2). Catalysed by acetyl-CoA carboxylase, biotin carboxylase subunit: HY78_01645, HY78_18130; acetyl-CoA carboxylase carboxyl transferase subunit alpha: HY78_23575; acetyl-CoA carboxylase carboxyl transferase subunit beta: HY78_11870; acetyl-CoA carboxylase biotin carboxyl carrier protein: HY78_01640, HY78_18125.
2. Malonyl-CoA <=> Malonyl-[acyl-carrier protein]. Malonyl-CoA + Acyl-carrier protein <=> CoA + Malonyl-[acyl-carrier protein] (R01626, EC 2.3.1.39). Catalysed by [acyl-carrier-protein] S-malonyltransferase: HY78_27495.
3. From the substrate of step 1: Acetyl-CoA <=> Acetyl-[acyl-carrier protein]. Reaction R01624. No gene is listed for this step.
4. Acetyl-[acyl-carrier protein] + Malonyl-[acyl-carrier protein] <=> Acetoacetyl-[acp]. Reaction R04355 (HY78_27480), as in step 1 of module M00083.
- Alternative to steps 3-4: Acetyl-CoA + Malonyl-[acyl-carrier protein] <=> Acetoacetyl-[acp]. Acetyl-CoA + Malonyl-[acyl-carrier protein] <=> Acetoacetyl-[acp] + CoA + CO2 (R10707, EC 2.3.1.180). Catalysed by 3-oxoacyl-[acyl-carrier-protein] synthase III: HY78_06485.

dTDP-L-Rha biosynthesis, Glc-1P => dTDP-L-Rha (module M00793, complete in this genome)
1. D-Glucose 1-phosphate <=> dTDP-glucose. dTTP + D-Glucose 1-phosphate <=> Diphosphate + dTDP-glucose (R02328, EC 2.7.7.24). Catalysed by glucose-1-phosphate thymidylyltransferase: HY78_04070.
2. dTDP-glucose <=> dTDP-4-oxo-6-deoxy-D-glucose. dTDP-glucose <=> dTDP-4-oxo-6-deoxy-D-glucose + H2O (R06513, EC 4.2.1.46). Catalysed by dTDP-glucose 4,6-dehydratase: HY78_04080.
3. dTDP-4-oxo-6-deoxy-D-glucose <=> dTDP-4-dehydro-beta-L-rhamnose (R06514, EC 5.1.3.13). Catalysed by dTDP-4-dehydrorhamnose 3,5-epimerase: HY78_02600, HY78_04085.
4. dTDP-4-dehydro-beta-L-rhamnose <=> dTDP-L-rhamnose. dTDP-L-rhamnose + NADP+ <=> dTDP-4-dehydro-beta-L-rhamnose + NADPH + H+ (R02777, EC 1.1.1.133). Catalysed by dTDP-4-dehydrorhamnose reductase: HY78_04075.

Lipoic acid biosynthesis, plants and bacteria, octanoyl-ACP => dihydrolipoyl-E2/H (module M00881, complete in this genome)
1. Octanoyl-[acp] <=> [Lipoyl-carrier protein E2]-N6-octanoyl-L-lysine. Octanoyl-[acp] + Lipoyl-carrier protein E2 <=> [Lipoyl-carrier protein E2]-N6-octanoyl-L-lysine + Acyl-carrier protein (R12427, EC 2.3.1.181). Catalysed by lipoyl(octanoyl) transferase: HY78_19570.
2. [Lipoyl-carrier protein E2]-N6-octanoyl-L-lysine <=> Enzyme N6-(dihydrolipoyl)lysine. [Lipoyl-carrier protein E2]-N6-octanoyl-L-lysine + [Fe-S] cluster scaffold protein carrying a [4Fe-4S]2+ cluster + 2 S-Adenosyl-L-methionine + 2 Reduced [2Fe-2S] ferredoxin + 8 H+ <=> Enzyme N6-(dihydrolipoyl)lysine + [Fe-S] cluster scaffold protein + 2 Hydrogen sulfide + 4 Fe2+ + 2 L-Methionine + 2 5'-Deoxyadenosine + 2 Oxidized [2Fe-2S] ferredoxin (R12423, EC 2.8.1.8). Catalysed by lipoyl synthase: HY78_26950.
3. From the substrate of step 1: Octanoyl-[acp] <=> [Glycine cleavage system H]-N6-octanoyl-L-lysine. Octanoyl-[acp] + Glycine cleavage system H <=> [Glycine cleavage system H]-N6-octanoyl-L-lysine + Acyl-carrier protein (R12428, EC 2.3.1.181). Catalysed by lipoyl(octanoyl) transferase: HY78_19570.
4. [Glycine cleavage system H]-N6-octanoyl-L-lysine <=> Dihydrolipoylprotein. [Glycine cleavage system H]-N6-octanoyl-L-lysine + [Fe-S] cluster scaffold protein carrying a [4Fe-4S]2+ cluster + 2 S-Adenosyl-L-methionine + 2 Reduced [2Fe-2S] ferredoxin + 8 H+ <=> Dihydrolipoylprotein + [Fe-S] cluster scaffold protein + 2 Hydrogen sulfide + 4 Fe2+ + 2 L-Methionine + 2 5'-Deoxyadenosine + 2 Oxidized [2Fe-2S] ferredoxin (R12424, EC 2.8.1.8). Catalysed by lipoyl synthase: HY78_26950.

UDP-GalNAcA biosynthesis, UDP-GlcNAc => UDP-GalNAcA (module M01036, complete in this genome)
1. UDP-N-acetyl-alpha-D-glucosamine <=> UDP-N-acetyl-2-amino-2-deoxy-D-glucuronate. UDP-N-acetyl-alpha-D-glucosamine + 2 NAD+ + H2O <=> UDP-N-acetyl-2-amino-2-deoxy-D-glucuronate + 2 NADH + 2 H+ (R00421, EC 1.1.1.136). Catalysed by UDP-N-acetyl-D-glucosamine/UDP-N-acetyl-D-galactosamine dehydrogenase: HY78_20570.
2. UDP-N-acetyl-2-amino-2-deoxy-D-glucuronate <=> UDP-N-acetyl-D-galactosaminuronic acid (R08706, EC 5.1.3.45). Catalysed by UDP-N-acetylglucosamine/UDP-N-acetyl-alpha-D-glucosaminouronate 4-epimerase: HY78_20565.
3. From the substrate of step 1: UDP-N-acetyl-alpha-D-glucosamine <=> UDP-N-acetyl-D-galactosamine (R00418, EC 5.1.3.7). Catalysed by UDP-N-acetylglucosamine/UDP-N-acetyl-alpha-D-glucosaminouronate 4-epimerase: HY78_20565.
4. UDP-N-acetyl-D-galactosamine <=> UDP-N-acetyl-D-galactosaminuronic acid. UDP-N-acetyl-D-galactosamine + 2 NAD+ + H2O <=> UDP-N-acetyl-D-galactosaminuronic acid + 2 NADH + 2 H+ (R06894, EC 1.1.1.-). Catalysed by UDP-N-acetyl-D-glucosamine/UDP-N-acetyl-D-galactosamine dehydrogenase: HY78_20570.

Serine biosynthesis, glycerate-3P => serine (module M00020, complete in this genome)
1. 3-Phospho-D-glycerate <=> 3-Phosphonooxypyruvate. 3-Phospho-D-glycerate + NAD+ <=> 3-Phosphonooxypyruvate + NADH + H+ (R01513, EC 1.1.1.95). Catalysed by D-3-phosphoglycerate dehydrogenase / 2-oxoglutarate reductase: HY78_01710.
2. 3-Phosphonooxypyruvate <=> O-Phospho-L-serine. O-Phospho-L-serine + 2-Oxoglutarate <=> 3-Phosphonooxypyruvate + L-Glutamate (R04173, EC 2.6.1.52). Catalysed by phosphoserine aminotransferase: HY78_01705.
3. O-Phospho-L-serine <=> L-Serine. O-Phospho-L-serine + H2O <=> L-Serine + Orthophosphate (R00582, EC 3.1.3.3). Catalysed by phosphoserine phosphatase: HY78_23630.

Phenylalanine biosynthesis, chorismate => phenylpyruvate => phenylalanine (module M00024, complete in this genome)
1. Chorismate <=> Prephenate (R01715, EC 5.4.99.5). Catalysed by chorismate mutase: HY78_07075.
2. Prephenate <=> Phenylpyruvate. Prephenate <=> Phenylpyruvate + H2O + CO2 (R01373, EC 4.2.1.51). Catalysed by prephenate dehydratase: HY78_01695.
3. Phenylpyruvate <=> L-Phenylalanine. L-Phenylalanine + 2-Oxoglutarate <=> Phenylpyruvate + L-Glutamate (R00694, EC 2.6.1.1, 2.6.1.57, 2.6.1.9). Catalysed by aspartate aminotransferase: HY78_06515, HY78_17710; histidinol-phosphate aminotransferase: HY78_10460, HY78_17135; aromatic-amino-acid transaminase: HY78_12015, HY78_22880.

Tyrosine biosynthesis, chorismate => arogenate => tyrosine (module M00040, complete in this genome)
1. Chorismate <=> Prephenate. Reaction R01715 (HY78_07075), as in step 1 of module M00024.
2. Prephenate <=> L-Arogenate. Oxaloacetate + L-Arogenate <=> L-Aspartate + Prephenate (R01731, EC 2.6.1.57). Catalysed by aromatic-amino-acid transaminase: HY78_12015, HY78_22880.
3. L-Arogenate <=> L-Tyrosine. L-Arogenate + NAD+ <=> L-Tyrosine + CO2 + NADH + H+ (R00732, EC 1.3.1.43). Catalysed by cyclohexadieny/prephenate dehydrogenase: HY78_10455.

Proline biosynthesis, glutamate => proline (module M00015, complete in this genome)
1. L-Glutamate <=> L-Glutamyl 5-phosphate. ATP + L-Glutamate <=> ADP + L-Glutamyl 5-phosphate (R00239, EC 2.7.2.11). Catalysed by glutamate 5-kinase: HY78_04745.
2. L-Glutamyl 5-phosphate <=> L-Glutamate 5-semialdehyde. L-Glutamate 5-semialdehyde + Orthophosphate + NADP+ <=> L-Glutamyl 5-phosphate + NADPH + H+ (R03313, EC 1.2.1.41). Catalysed by glutamate-5-semialdehyde dehydrogenase: HY78_13830.
3. L-Glutamate 5-semialdehyde <=> (S)-1-Pyrroline-5-carboxylate. L-Glutamate 5-semialdehyde <=> (S)-1-Pyrroline-5-carboxylate + H2O (R03314). Non-enzymatic.
4. (S)-1-Pyrroline-5-carboxylate <=> L-Proline. L-Proline + NADP+ <=> (S)-1-Pyrroline-5-carboxylate + NADPH + H+ (R01251, EC 1.5.1.2). Catalysed by pyrroline-5-carboxylate reductase: HY78_02955.

Propanoyl-CoA metabolism, propanoyl-CoA => succinyl-CoA (module M00741, complete in this genome)
1. Propanoyl-CoA <=> (S)-Methylmalonyl-CoA. ATP + Propanoyl-CoA + HCO3- <=> ADP + Orthophosphate + (S)-Methylmalonyl-CoA (R01859, EC 6.4.1.3). Catalysed by propionyl-CoA carboxylase alpha subunit: HY78_11045; propionyl-CoA carboxylase beta subunit: HY78_11020.
2. (S)-Methylmalonyl-CoA <=> (R)-Methylmalonyl-CoA. (R)-Methylmalonyl-CoA <=> (S)-Methylmalonyl-CoA (R02765, EC 5.1.99.1). Catalysed by methylmalonyl-CoA/ethylmalonyl-CoA epimerase: HY78_11030, HY78_26585.
3. (R)-Methylmalonyl-CoA <=> Succinyl-CoA (R00833, EC 5.4.99.2). Catalysed by methylmalonyl-CoA mutase: HY78_11035.

UDP-Glc biosynthesis, Glc => UDP-Glc (module M00549, complete in this genome)
1. alpha-D-Glucose <=> alpha-D-Glucose 6-phosphate. Reaction R01786 (HY78_17460), as in step 1 of module M00001.
2. alpha-D-Glucose 6-phosphate <=> D-Glucose 1-phosphate. D-Glucose 1-phosphate <=> alpha-D-Glucose 6-phosphate (R00959, EC 5.4.2.2). Catalysed by phosphoglucomutase: HY78_24000.
3. D-Glucose 1-phosphate <=> UDP-glucose. UTP + D-Glucose 1-phosphate <=> Diphosphate + UDP-glucose (R00289, EC 2.7.7.9). Catalysed by UTP--glucose-1-phosphate uridylyltransferase: HY78_11190.

Betaine biosynthesis, choline => betaine (module M00555, complete in this genome)
1. Choline <=> Betaine aldehyde. Choline + Acceptor <=> Betaine aldehyde + Reduced acceptor (R01025, EC 1.1.99.1). Catalysed by choline dehydrogenase: HY78_15300.
2. Betaine aldehyde <=> Betaine. Betaine aldehyde + NAD+ + H2O <=> Betaine + NADH + 2 H+ (R02565, EC 1.2.1.8). Catalysed by betaine-aldehyde dehydrogenase: HY78_03565. Alternatively: Betaine aldehyde + NADP+ + H2O <=> Betaine + NADPH + 2 H+ (R02566, EC 1.2.1.8). Catalysed by betaine-aldehyde dehydrogenase: HY78_03565.

Assimilatory nitrate reduction, nitrate => ammonia (module M00531, complete in this genome)
1. Nitrate <=> Nitrite. Nitrite + Acceptor + H2O <=> Nitrate + Reduced acceptor (R00798, EC 1.7.99.-). Catalysed by assimilatory nitrate reductase catalytic subunit: HY78_17040.
2. Nitrite <=> Ammonia. Ammonia + 3 NAD+ + 2 H2O <=> Nitrite + 3 NADH + 3 H+ (R00787, EC 1.7.1.4). Catalysed by nitrite reductase [NAD(P)H] small subunit: HY78_17045; nitrite reductase [NAD(P)H] large subunit: HY78_17050. Alternatively: Ammonia + 3 NADP+ + 2 H2O <=> Nitrite + 3 NADPH + 3 H+ (R00789, EC 1.7.1.4). Catalysed by nitrite reductase [NAD(P)H] small subunit: HY78_17045; nitrite reductase [NAD(P)H] large subunit: HY78_17050.

Pyruvate oxidation, pyruvate => acetyl-CoA (module M00307, complete in this genome)
1. Pyruvate + Thiamin diphosphate => 2-(alpha-Hydroxyethyl)thiamine diphosphate. Pyruvate + Thiamin diphosphate <=> 2-(alpha-Hydroxyethyl)thiamine diphosphate + CO2 (R00014, EC 1.2.4.1, 2.2.1.6). Catalysed by pyruvate dehydrogenase E1 component subunit alpha: HY78_20445; pyruvate dehydrogenase E1 component subunit beta: HY78_20440; pyruvate dehydrogenase E1 component: HY78_20745; acetolactate synthase I/II/III large subunit: HY78_17140, HY78_23620, HY78_27020; acetolactate synthase I/III small subunit: HY78_23615.
2. 2-(alpha-Hydroxyethyl)thiamine diphosphate + Enzyme N6-(lipoyl)lysine <=> [Dihydrolipoyllysine-residue acetyltransferase] S-acetyldihydrolipoyllysine + Thiamin diphosphate (R03270, EC 1.2.4.1). Catalysed by pyruvate dehydrogenase E1 component subunit alpha: HY78_20445; pyruvate dehydrogenase E1 component subunit beta: HY78_20440; pyruvate dehydrogenase E1 component: HY78_20745.
3. [Dihydrolipoyllysine-residue acetyltransferase] S-acetyldihydrolipoyllysine => Acetyl-CoA + Enzyme N6-(dihydrolipoyl)lysine. Acetyl-CoA + Enzyme N6-(dihydrolipoyl)lysine <=> CoA + [Dihydrolipoyllysine-residue acetyltransferase] S-acetyldihydrolipoyllysine (R02569, EC 2.3.1.12). Catalysed by pyruvate dehydrogenase E2 component (dihydrolipoyllysine-residue acetyltransferase): HY78_14185, HY78_21315.
- Alternative to steps 1-3: Pyruvate <=> Acetyl-CoA. Pyruvate + CoA + NAD+ <=> Acetyl-CoA + CO2 + NADH + H+ (R00209, EC 1.2.1.104). Catalysed by pyruvate dehydrogenase E1 component subunit alpha: HY78_20445; pyruvate dehydrogenase E1 component subunit beta: HY78_20440; pyruvate dehydrogenase E1 component: HY78_20745; dihydrolipoyl dehydrogenase: HY78_19745, HY78_20090, HY78_22800; pyruvate dehydrogenase E2 component (dihydrolipoyllysine-residue acetyltransferase): HY78_14185, HY78_21315. Alternatively: 2 Reduced ferredoxin + Acetyl-CoA + CO2 + 2 H+ <=> 2 Oxidized ferredoxin + Pyruvate + CoA (R01196, EC 1.2.7.11). Catalysed by 2-oxoglutarate/2-oxoacid ferredoxin oxidoreductase subunit alpha: HY78_09375; 2-oxoglutarate/2-oxoacid ferredoxin oxidoreductase subunit beta: HY78_09370.
4. Enzyme N6-(dihydrolipoyl)lysine <=> Enzyme N6-(lipoyl)lysine. Reaction R07618 (HY78_19745, HY78_20090, HY78_22800), as in step 6 of module M00009.

Phosphatidylcholine (PC) biosynthesis, PE => PC (module M00091, complete in this genome)
1. Phosphatidylethanolamine <=> Phosphatidyl-N-methylethanolamine. S-Adenosyl-L-methionine + Phosphatidylethanolamine <=> S-Adenosyl-L-homocysteine + Phosphatidyl-N-methylethanolamine (R02056, EC 2.1.1.17). Catalysed by phosphatidylethanolamine/phosphatidyl-N-methylethanolamine N-methyltransferase: HY78_08335.
2. Phosphatidyl-N-methylethanolamine <=> Phosphatidyl-N-dimethylethanolamine. S-Adenosyl-L-methionine + Phosphatidyl-N-methylethanolamine <=> S-Adenosyl-L-homocysteine + Phosphatidyl-N-dimethylethanolamine (R03424, EC 2.1.1.71). Catalysed by phosphatidylethanolamine/phosphatidyl-N-methylethanolamine N-methyltransferase: HY78_08335.
3. Phosphatidyl-N-dimethylethanolamine <=> Phosphatidylcholine. S-Adenosyl-L-methionine + Phosphatidyl-N-dimethylethanolamine <=> S-Adenosyl-L-homocysteine + Phosphatidylcholine (R01320, EC 2.1.1.71). Catalysed by phosphatidylethanolamine/phosphatidyl-N-methylethanolamine N-methyltransferase: HY78_08335.

Phosphatidylethanolamine (PE) biosynthesis, PA => PS => PE (module M00093, complete in this genome)
1. Phosphatidate <=> CDP-diacylglycerol. CTP + Phosphatidate <=> Diphosphate + CDP-diacylglycerol (R01799, EC 2.7.7.41). Catalysed by phosphatidate cytidylyltransferase: HY78_25755.
2. CDP-diacylglycerol <=> Phosphatidylserine. CDP-diacylglycerol + L-Serine <=> CMP + Phosphatidylserine (R01800, EC 2.7.8.8). Catalysed by CDP-diacylglycerol---serine O-phosphatidyltransferase: HY78_25790.
3. Phosphatidylserine <=> Phosphatidylethanolamine. Phosphatidylserine <=> Phosphatidylethanolamine + CO2 (R02055, EC 4.1.1.65). Catalysed by phosphatidylserine decarboxylase: HY78_25795.

Arginine biosynthesis, ornithine => arginine (module M00844, complete in this genome)
1. Carbamoyl phosphate + L-Ornithine <=> L-Citrulline. Carbamoyl phosphate + L-Ornithine <=> Orthophosphate + L-Citrulline (R01398, EC 2.1.3.3). Catalysed by ornithine carbamoyltransferase: HY78_19530.
2. L-Citrulline + L-Aspartate <=> N-(L-Arginino)succinate. ATP + L-Citrulline + L-Aspartate <=> AMP + Diphosphate + N-(L-Arginino)succinate (R01954, EC 6.3.4.5). Catalysed by argininosuccinate synthase: HY78_10630.
3. N-(L-Arginino)succinate <=> L-Arginine + Fumarate. N-(L-Arginino)succinate <=> Fumarate + L-Arginine (R01086, EC 4.3.2.1). Catalysed by argininosuccinate lyase: HY78_11175.

GDP-Man biosynthesis, Fru-6P => GDP-Man (module M01000, complete in this genome)
1. D-Fructose 6-phosphate <=> D-Mannose 6-phosphate. D-Mannose 6-phosphate <=> D-Fructose 6-phosphate (R00772, EC 5.3.1.8). Catalysed by mannose-6-phosphate isomerase: HY78_02815.
2. D-Mannose 6-phosphate <=> D-Mannose 1-phosphate (R01818, EC 5.4.2.8). Catalysed by phosphomannomutase: HY78_11545.
3. D-Mannose 1-phosphate <=> GDP-mannose. GTP + D-Mannose 1-phosphate <=> Diphosphate + GDP-mannose (R00885, EC 2.7.7.13). Catalysed by mannose-1-phosphate guanylyltransferase: HY78_07120.

Cysteine biosynthesis, serine => cysteine (module M00021, complete in this genome)
1. L-Serine <=> O-Acetyl-L-serine. L-Serine + Acetyl-CoA <=> O-Acetyl-L-serine + CoA (R00586, EC 2.3.1.30). Catalysed by serine O-acetyltransferase: HY78_03035, HY78_06345.
2. O-Acetyl-L-serine + Hydrogen sulfide <=> L-Cysteine. O-Acetyl-L-serine + Hydrogen sulfide <=> L-Cysteine + Acetate (R00897, EC 2.5.1.47). Catalysed by cysteine synthase: HY78_04435, HY78_20525.

Polyamine biosynthesis, arginine => ornithine => putrescine (module M00134, complete in this genome)
1. L-Arginine <=> L-Ornithine. L-Arginine + H2O <=> L-Ornithine + Urea (R00551, EC 3.5.3.1). Catalysed by arginase: HY78_21250.
2. L-Ornithine <=> Putrescine. L-Ornithine <=> Putrescine + CO2 (R00670, EC 4.1.1.17). Catalysed by ornithine decarboxylase: HY78_01815.

Glutathione biosynthesis, glutamate => glutathione (module M00118, complete in this genome)
1. L-Glutamate <=> gamma-L-Glutamyl-L-cysteine. ATP + L-Glutamate + L-Cysteine <=> ADP + Orthophosphate + gamma-L-Glutamyl-L-cysteine (R00894, EC 6.3.2.2). Catalysed by glutamate---cysteine ligase: HY78_13700.
2. gamma-L-Glutamyl-L-cysteine <=> Glutathione. ATP + gamma-L-Glutamyl-L-cysteine + Glycine <=> ADP + Orthophosphate + Glutathione (R00497, EC 6.3.2.3). Catalysed by glutathione synthase: HY78_23800.

Phosphate acetyltransferase-acetate kinase pathway, acetyl-CoA => acetate (module M00579, complete in this genome)
1. Acetyl-CoA <=> Acetyl phosphate. Acetyl-CoA + Orthophosphate <=> CoA + Acetyl phosphate (R00230, EC 2.3.1.8). Catalysed by phosphate acetyltransferase: HY78_29255.
2. Acetyl phosphate <=> Acetate. ATP + Acetate <=> ADP + Acetyl phosphate (R00315, EC 2.7.2.1). Catalysed by acetate kinase: HY78_29250.

CAM (Crassulacean acid metabolism), light (module M00169, complete in this genome)
1. (S)-Malate <=> Pyruvate + CO2. (S)-Malate + NADP+ <=> Pyruvate + CO2 + NADPH + H+ (R00216, EC 1.1.1.40). Catalysed by malate dehydrogenase (oxaloacetate-decarboxylating)(NADP+): HY78_11705, HY78_16050, HY78_29900.
2. Pyruvate <=> Phosphoenolpyruvate. ATP + Pyruvate + Orthophosphate <=> AMP + Phosphoenolpyruvate + Diphosphate (R00206, EC 2.7.9.1). Catalysed by pyruvate, orthophosphate dikinase: HY78_00130, HY78_18120.

Proline degradation, proline => glutamate (module M00970, complete in this genome)
1. L-Proline <=> (S)-1-Pyrroline-5-carboxylate. L-Proline + Quinone <=> (S)-1-Pyrroline-5-carboxylate + Hydroquinone (R01253, EC 1.5.5.2). Catalysed by RHH-type transcriptional regulator, proline utilization regulon repressor / proline dehydrogenase / delta 1-pyrroline-5-carboxylate dehydrogenase: HY78_21000.
2. (S)-1-Pyrroline-5-carboxylate <=> L-Glutamate 5-semialdehyde. L-Glutamate 5-semialdehyde <=> (S)-1-Pyrroline-5-carboxylate + H2O (R03314). Non-enzymatic.
3. L-Glutamate 5-semialdehyde <=> L-Glutamate. L-Glutamate 5-semialdehyde + NADP+ + H2O <=> L-Glutamate + NADPH + H+ (R13148, EC 1.2.1.88). Catalysed by RHH-type transcriptional regulator, proline utilization regulon repressor / proline dehydrogenase / delta 1-pyrroline-5-carboxylate dehydrogenase: HY78_21000.

UDP-GlcA/GalA biosynthesis, UDP-Glc => UDP-GlcA => UDP-GalA (module M00999, complete in this genome)
1. UDP-glucose <=> UDP-glucuronate. UDP-glucose + H2O + 2 NAD+ <=> UDP-glucuronate + 2 NADH + 2 H+ (R00286, EC 1.1.1.22). Catalysed by UDPglucose 6-dehydrogenase: HY78_02640.
2. UDP-glucuronate <=> UDP-D-galacturonate (R01385, EC 5.1.3.6). Catalysed by UDP-glucuronate 4-epimerase: HY78_22470.

Reductive citrate cycle (Arnon-Buchanan cycle) (module M00173, partly present)
1. Acetyl-CoA <=> Pyruvate. Reaction R01196 (HY78_09375, HY78_09370), as in the alternative to steps 1-3 of module M00307.
2. Pyruvate <=> Phosphoenolpyruvate. ATP + Pyruvate + H2O <=> AMP + Phosphoenolpyruvate + Orthophosphate (R00199, EC 2.7.9.2). Catalysed by pyruvate, water dikinase: HY78_07815, HY78_24625. Alternatively: Reaction R00206 (HY78_00130, HY78_18120), as in step 2 of module M00169.
3. Phosphoenolpyruvate <=> Oxaloacetate. Orthophosphate + Oxaloacetate <=> H2O + Phosphoenolpyruvate + CO2 (R00345, EC 4.1.1.31). Catalysed by phosphoenolpyruvate carboxylase: HY78_09890.
4. Oxaloacetate <=> (S)-Malate. Reaction R00342 (HY78_20070), as in step 10 of module M00009.
5. (S)-Malate <=> Fumarate. Reaction R01082 (HY78_01775, HY78_11935), as in step 9 of module M00009.
6. Fumarate <=> Succinate. Reaction R02164 (HY78_20020, HY78_20050, HY78_20010, HY78_20015), as in step 8 of module M00009.
7. Succinate <=> Succinyl-CoA. Reaction R00405 (HY78_20075, HY78_09570), as in step 7 of module M00009.
8. Succinyl-CoA <=> 2-Oxoglutarate. Reaction R01197 (HY78_09375, HY78_09370), as in the alternative to steps 4-5 of module M00009.
9. 2-Oxoglutarate <=> Isocitrate. Reaction R00267 (HY78_25800), as in step 3 of module M00009.
10. Isocitrate <=> cis-Aconitate. Reaction R01900 (HY78_11855, HY78_11850), as in step 2 of module M00009.
11. cis-Aconitate <=> Citrate. Reaction R01325 (HY78_11855, HY78_11850), as in step 2 of module M00009.
12. Citrate <=> (3S)-Citryl-CoA. Reaction R01322. No gene is listed for this step.
13. (3S)-Citryl-CoA <=> Oxaloacetate + Acetyl-CoA. Reaction R00354. No gene is listed for this step.

Reductive pentose phosphate cycle (Calvin cycle) (module M00165, partly present)
1. CO2 + D-Ribulose 1,5-bisphosphate <=> 3-Phospho-D-glycerate. Reaction R00024. No gene is listed for this step.
2. 3-Phospho-D-glycerate <=> 3-Phospho-D-glyceroyl phosphate. Reaction R01512 (HY78_12485), as in step 7 of module M00001.
3. 3-Phospho-D-glyceroyl phosphate <=> D-Glyceraldehyde 3-phosphate. Reaction R01061 (HY78_12495, HY78_29905), as in step 6 of module M00001.
4. D-Glyceraldehyde 3-phosphate <=> Glycerone phosphate. Reaction R01015 (HY78_13765), as in step 5 of module M00001.
5. D-Glyceraldehyde 3-phosphate + Glycerone phosphate <=> D-Fructose 1,6-bisphosphate. Reaction R01068 (HY78_12475), as in step 4 of module M00001.
6. D-Fructose 1,6-bisphosphate <=> D-Fructose 6-phosphate. Reaction R00762 (HY78_01460), as in step 8 of module M00003.
7. D-Fructose 6-phosphate + D-Glyceraldehyde 3-phosphate <=> D-Erythrose 4-phosphate + D-Xylulose 5-phosphate. Reaction R01067 (HY78_12500), as in step 1 of module M00007.
8. D-Erythrose 4-phosphate + Glycerone phosphate <=> Sedoheptulose 1,7-bisphosphate. Sedoheptulose 1,7-bisphosphate <=> Glycerone phosphate + D-Erythrose 4-phosphate (R01829, EC 4.1.2.13). Catalysed by fructose-bisphosphate aldolase, class I: HY78_12475.
9. From the product of step 7: D-Erythrose 4-phosphate + D-Fructose 6-phosphate <=> Sedoheptulose 7-phosphate + D-Glyceraldehyde 3-phosphate. Reaction R08575 (HY78_27065), as in step 2 of module M00007.
10. From the product of step 8: Sedoheptulose 1,7-bisphosphate <=> Sedoheptulose 7-phosphate. Sedoheptulose 1,7-bisphosphate + H2O <=> Sedoheptulose 7-phosphate + Orthophosphate (R01845, EC 3.1.3.11, 3.1.3.37). Catalysed by fructose-1,6-bisphosphatase II / sedoheptulose-1,7-bisphosphatase: HY78_01460.
